Glyoxylate and dicarboxylate metabolism in Staphylococcus aureus M1466
Subsystem of AGORA2 Staphylococcus aureus M1466, a genome-scale metabolic model of Staphylococcus aureus M1466, version 2.01. It holds 7 reactions and 9 genes.

1. Formate Dehydrogenase (FDH), EC 1.2.1.2
   Formate + Nicotinamide adenine dinucleotide => Carbon dioxide + Nicotinamide adenine dinucleotide - reduced  (cytosol)
   Genes: I896_RS08040 or I896_RS04815 or I896_RS07900
   Rhea 15988; KEGG R00519; MetaNetX MNXR99475

2. Glycoaldehyde:CO2 ligase (GCALDL), EC 4.1.1.40
   Carbon dioxide + glycolaldehyde => proton + 3-hydroxypyruvate  (cytosol)
   MetaNetX MNXR3013

3. glu-L[c]:ferredoxin oxidoreductase (transaminating) (GLFRDO), EC 1.4.7.1
   Oxidized ferredoxin + 2 L-glutamate <=> 2-Oxoglutarate + Reduced ferredoxin + L-glutamine  (cytosol)
   Genes: I896_RS08780
   MetaNetX MNXR35431

4. Glyoxylate Oxidase (GLXO1)
   glyoxylate + Water + Nicotinamide adenine dinucleotide => 2 proton + Nicotinamide adenine dinucleotide - reduced + oxalate(2-)  (cytosol)
   Genes: I896_RS07130 or I896_RS06245
   MetaNetX MNXR100304

5. Glycolate dehydrogenase (NAD) (GLYCLTDx), EC 1.1.1.26
   glyoxylate + proton + Nicotinamide adenine dinucleotide - reduced => glycolate + Nicotinamide adenine dinucleotide  (cytosol)
   Genes: (I896_RS08015 or I896_RS12700) and (I896_RS12700 or I896_RS08015)
   MetaNetX MNXR2759

6. Glycolate Dehydrogenase (NADP) (GLYCLTDy), EC 1.1.1.79
   glyoxylate + proton + Nicotinamide adenine dinucleotide phosphate - reduced => glycolate + Nicotinamide adenine dinucleotide phosphate  (cytosol)
   Genes: (I896_RS12700 or I896_RS08015) and (I896_RS12700 or I896_RS08015)
   Rhea 10995; KEGG R00465; MetaNetX MNXR100332

7. Phosphoglycolate Phosphatase (PGLYCP), EC 3.1.3.18
   2-phosphonatoglycolate(3-) + Water => glycolate + hydrogenphosphate  (cytosol)
   Genes: I896_RS08095
   MetaNetX MNXR4193